Vitamin B12 metabolism in Acinetobacter baumannii AB 2008 15 69
Subsystem of AGORA2 Acinetobacter baumannii AB 2008 15 69, a genome-scale metabolic model of Acinetobacter baumannii AB 2008 15 69, version 2.01. It holds 13 reactions and 8 genes.

1. Cobinamide adenyltransferase (CBIAT), EC 2.5.1.17
   ATP + Cobinamide + proton ⇌ Adenosyl cobinamide + triphosphate(5-)  (cytosol)

2. Adenosyl cobinamide kinase (ADOCBIK), EC 2.7.1.156
   Adenosyl cobinamide + ATP → Adenosyl cobinamide phosphate + ADP + proton  (cytosol)
   Genes: B754_RS0100950

3. Adenosyl cobinamide phosphate guanyltransferase (ACBIPGT), EC 2.7.1.156
   Adenosyl cobinamide phosphate + GTP + proton → Adenosine-GDP-cobinamide + Diphosphate  (cytosol)
   Genes: 1221258.3.189_35.peg

4. Adenosylcobalamin 5-phosphate synthase (ADOCBLS), EC 3.1.3.73
   Adenosine-GDP-cobinamide + N1-(alpha-D-ribosyl)-5,6-dimethylbenzimidazole → Adenosylcobalamin + GMP + proton  (cytosol)
   Genes: 1221258.3.193_38.peg

5. Adenosyl cobinamide kinase (GTP) (ADOCBIK2), EC 2.7.1.156
   Adenosyl cobinamide + GTP → Adenosyl cobinamide phosphate + GDP + proton  (cytosol)
   Genes: B754_RS0100950

6. Oxygen Independent coproporphyrinogen-III oxidase (CPPPGO2), EC 1.3.99.22
   2 S-Adenosyl-L-methionine + Coproporphyrinogen III → 2 Carbon dioxide + 2 5-Deoxyadenosine + 2 L-methionine + Protoporphyrinogen IX  (cytosol)

7. protoporphyrinogen oxidase (anaerobic) (PPPGO3), EC 1.3.3.4
   3 Fumarate + Protoporphyrinogen IX → Protoporphyrin + 3 Succinate  (cytosol)

8. cob(I)yrinic acid a,c-diamide adenosyltransferase (CYRDAAT), EC 2.5.1.17
   ATP + Cob(I)yrinate a,c diamide + proton → Adenosyl cobyrinate diamide + triphosphate(5-)  (cytosol)
   Genes: 1221258.3.1937_30.peg

9. alpha-ribazole 5-phosphate phosphatase (RZ5PP), EC 3.1.3.-
   N1-(5-Phospho-alpha-D-ribosyl)-5,6-dimethylbenzimidazole + Water → hydrogenphosphate + N1-(alpha-D-ribosyl)-5,6-dimethylbenzimidazole  (cytosol)
   Genes: B754_RS0100960 or B754_RS0117915

10. S adenosyl L methionine uroporphyrinogen III C methyltransferase (UPP3MT3)
   S-Adenosyl-L-methionine + Uroporphyrinogen III ⇌ S-Adenosyl-L-homocysteine + proton + Precorrin 1  (cytosol)
   Genes: B754_RS0107770

11. S adenosyl L methionine precorrin 1 C methyltransferase (P1CM)
   S-Adenosyl-L-methionine + Precorrin 1 ⇌ S-Adenosyl-L-homocysteine + dihydrosirohydrochlorin  (cytosol)
   Genes: B754_RS0107770

12. sirohydrochlorin dehydrogenase (NAD) (SHCHD2), EC 1.3.1.76, 2.1.1.107
   dihydrosirohydrochlorin + Nicotinamide adenine dinucleotide → proton + Nicotinamide adenine dinucleotide - reduced + sirohydrochlorin  (cytosol)
   Genes: 1221258.3.1531_1_2.peg or 1221258.3.1531_1_2.peg

13. sirohydrochlorin ferrochelatase (SHCHF), EC 2.1.1.107, 1.3.1.76, 4.99.1.4
   Fe2+ + sirohydrochlorin → 3 proton + Siroheme  (cytosol)
   Genes: B754_RS0107770